One subsystem of Gut microbiome atlas model msp_1155, a genome-scale metabolic model of Bifidobacterium angulatum (metagenomic species pangenome msp_1155): 16 reactions.
The model file names no subsystems; reactions are grouped by the subsystem or pathway that their identifiers have in BiGG, VMH, KEGG or MetaCyc, so a group may be only a fragment of its pathway.

- UTP + Glucose-1-phosphate ⇌ PPi + UDP-glucose in the cytosol. UTP:alpha-D-glucose-1-phosphate uridylyltransferase (EC 2.7.7.9), no gene assigned.
- NADP + Xylose ⇌ NADPH + H+ + D-Xylonolactone in the cytosol. D-xylose:NADP+ 1-oxidoreductase (EC 1.1.1.179), no gene assigned.
- Xylose ⇌ D-Lyxulose in the cytosol. D-Xylose ketol-isomerase (EC 5.3.1.5), no gene assigned.
- ATP + D-Lyxulose → ADP + D-Xylulose5-phosphate in the cytosol. ATP:D-xylulose 5-phosphotransferase (EC 2.7.1.17), no gene assigned.
- NADH + H+ + D-Lyxulose → NAD + Xylitol in the cytosol. Xylitol:NAD+ 2-oxidoreductase (D-xylulose-forming) (EC 1.1.1.9), no gene assigned.
- NADPH + H+ + D-Lyxulose → NADP + D-Lyxitol in the cytosol. D-arabinitol:NADP+ oxidoreductase (EC 1.1.1.287), no gene assigned.
- NADP + D-Lyxitol ⇌ NADPH + H+ + D-Ribulose in the cytosol. D-arabinitol:NADP+ oxidoreductase (EC 1.1.1.287), no gene assigned.
- ATP + D-Ribulose → ADP + D-Ribulose5-phosphate in the cytosol. ATP:D-ribulose 5-phosphotransferase (EC 2.7.1.16, 2.7.1.47), no gene assigned.
- NADP + Ribitol 5-phosphate ⇌ NADPH + H+ + D-Ribulose5-phosphate in the cytosol. D-Ribitol-5-phosphate:NADP+ 2-oxidoreductase (EC 1.1.1.137), no gene assigned.
- NADH + H+ + 2,5-Diketo-3-deoxy-D-gluconate → NAD + 2-keto-3-deoxygluconate in the cytosol. 2-Dehydro-3-deoxy-D-gluconate:NAD+ 5-oxidoreductase (EC 1.1.1.125, 1.1.1.127), no gene assigned.
- L-Arabinose ⇌ L-Ribulose in the cytosol. L-Arabinose ketol-isomerase (EC 5.3.1.4), no gene assigned.
- ATP + L-Ribulose → ADP + L-ribulose-5-phosphate in the cytosol. ATP:L-ribulose 5-phosphotransferase (EC 2.7.1.16), no gene assigned.
- L-Xylulose 1-phosphate → Glycerone-phosphate + Glycolaldehyde in the cytosol. L-Xylulose 1-phosphate lactaldehyde-lyase (EC 4.1.2.19), no gene assigned.
- D-Mannonate → H2O + 2-keto-3-deoxygluconate in the cytosol. D-mannonate hydro-lyase (EC 4.2.1.8), no gene assigned.
- H2O + Digalacturonate → 2 D-Galacturonate in the cytosol. rxn05122 (EC 3.2.1.67), no gene assigned.
- H2O + Glucuronide → Alcohol + Glucuronate in the cytosol. beta-D-Glucuronoside glucuronosohydrolase (EC 3.2.1.31), no gene assigned.

Subsystem: Pentose and glucuronate interconversions